Biosynthesis of nucleotide sugars - Chloracidobacterium thermophilum
KEGG pathway ctm01250
Organism: Chloracidobacterium thermophilum (Prokaryotes > Bacteria > Acidobacteriota > Chloracidobacterium)
Projected from a reference pathway through KEGG orthologs, so not all of it need apply to this organism.
Class: Pathway map

[UDP-MurNAc biosynthesis, Fru-6P => UDP-MurNAc (module M00995, complete in this genome)]
(1) D-Fructose 6-phosphate => D-Glucosamine 6-phosphate. L-Glutamine + D-Fructose 6-phosphate <=> L-Glutamate + D-Glucosamine 6-phosphate (R00768, EC 2.6.1.16). Catalysed by glutamine---fructose-6-phosphate transaminase (isomerizing): Cabther_A2215.
(2) D-Glucosamine 6-phosphate => alpha-D-Glucosamine 1-phosphate. alpha-D-Glucosamine 1-phosphate <=> D-Glucosamine 6-phosphate (R02060, EC 5.4.2.10). Catalysed by phosphoglucosamine mutase: Cabther_A0218.
(3) alpha-D-Glucosamine 1-phosphate => N-Acetyl-alpha-D-glucosamine 1-phosphate. Acetyl-CoA + alpha-D-Glucosamine 1-phosphate <=> CoA + N-Acetyl-alpha-D-glucosamine 1-phosphate (R05332, EC 2.3.1.157). Catalysed by bifunctional UDP-N-acetylglucosamine pyrophosphorylase / glucosamine-1-phosphate N-acetyltransferase: Cabther_A0219.
(4) N-Acetyl-alpha-D-glucosamine 1-phosphate => UDP-N-acetyl-alpha-D-glucosamine. UTP + N-Acetyl-alpha-D-glucosamine 1-phosphate <=> Diphosphate + UDP-N-acetyl-alpha-D-glucosamine (R00416, EC 2.7.7.23). Catalysed by bifunctional UDP-N-acetylglucosamine pyrophosphorylase / glucosamine-1-phosphate N-acetyltransferase: Cabther_A0219.
(5) UDP-N-acetyl-alpha-D-glucosamine => UDP-N-acetyl-3-(1-carboxyvinyl)-D-glucosamine. Phosphoenolpyruvate + UDP-N-acetyl-alpha-D-glucosamine <=> UDP-N-acetyl-3-(1-carboxyvinyl)-D-glucosamine + Orthophosphate (R00660, EC 2.5.1.7). Catalysed by UDP-N-acetylglucosamine 1-carboxyvinyltransferase: Cabther_A2128.
(6) UDP-N-acetyl-3-(1-carboxyvinyl)-D-glucosamine => UDP-N-acetylmuramate. UDP-N-acetylmuramate + NAD+ <=> UDP-N-acetyl-3-(1-carboxyvinyl)-D-glucosamine + NADH + H+ (R03191, EC 1.3.1.98). Catalysed by UDP-N-acetylmuramate dehydrogenase: Cabther_A0641. Alternatively: UDP-N-acetylmuramate + NADP+ <=> UDP-N-acetyl-3-(1-carboxyvinyl)-D-glucosamine + NADPH + H+ (R03192, EC 1.3.1.98). Catalysed by UDP-N-acetylmuramate dehydrogenase: Cabther_A0641.

[CMP-KDO biosynthesis, ribulose-5P => CMP-KDO (module M00063, complete in this genome)]
(1) D-Ribulose 5-phosphate => D-Arabinose 5-phosphate. D-Arabinose 5-phosphate <=> D-Ribulose 5-phosphate (R01530, EC 5.3.1.13). Catalysed by arabinose-5-phosphate isomerase: Cabther_A1741.
(2) D-Arabinose 5-phosphate => 3-Deoxy-D-manno-octulosonate 8-phosphate. 3-Deoxy-D-manno-octulosonate 8-phosphate + Orthophosphate <=> Phosphoenolpyruvate + D-Arabinose 5-phosphate + H2O (R03254, EC 2.5.1.55). Catalysed by 2-dehydro-3-deoxyphosphooctonate aldolase (KDO 8-P synthase): Cabther_A1189.
(3) 3-Deoxy-D-manno-octulosonate 8-phosphate => 3-Deoxy-D-manno-octulosonate. 3-Deoxy-D-manno-octulosonate 8-phosphate + H2O <=> 3-Deoxy-D-manno-octulosonate + Orthophosphate (R03350, EC 3.1.3.45). Catalysed by 3-deoxy-D-manno-octulosonate 8-phosphate phosphatase (KDO 8-P phosphatase): Cabther_B0084.
(4) 3-Deoxy-D-manno-octulosonate => CMP-3-deoxy-D-manno-octulosonate. CTP + 3-Deoxy-D-manno-octulosonate <=> Diphosphate + CMP-3-deoxy-D-manno-octulosonate (R03351, EC 2.7.7.38). Catalysed by 3-deoxy-manno-octulosonate cytidylyltransferase (CMP-KDO synthetase): Cabther_B0694.

[dTDP-L-Rha biosynthesis, Glc-1P => dTDP-L-Rha (module M00793, complete in this genome)]
(1) D-Glucose 1-phosphate => dTDP-glucose. dTTP + D-Glucose 1-phosphate <=> Diphosphate + dTDP-glucose (R02328, EC 2.7.7.24). Catalysed by glucose-1-phosphate thymidylyltransferase: Cabther_A1666.
(2) dTDP-glucose => dTDP-4-oxo-6-deoxy-D-glucose. dTDP-glucose <=> dTDP-4-oxo-6-deoxy-D-glucose + H2O (R06513, EC 4.2.1.46). Catalysed by dTDP-glucose 4,6-dehydratase: Cabther_A0815, Cabther_A0956.
(3) dTDP-4-oxo-6-deoxy-D-glucose <=> dTDP-4-dehydro-beta-L-rhamnose (R06514, EC 5.1.3.13). Catalysed by dTDP-4-dehydrorhamnose 3,5-epimerase: Cabther_A1665, Cabther_B0777.
(4) dTDP-4-dehydro-beta-L-rhamnose => dTDP-L-rhamnose. dTDP-L-rhamnose + NADP+ <=> dTDP-4-dehydro-beta-L-rhamnose + NADPH + H+ (R02777, EC 1.1.1.133). Catalysed by dTDP-4-dehydrorhamnose reductase: Cabther_A0838.

[GDP-Man biosynthesis, Fru-6P => GDP-Man (module M01000, complete in this genome)]
(1) D-Fructose 6-phosphate <=> D-Mannose 6-phosphate. D-Mannose 6-phosphate <=> D-Fructose 6-phosphate (R00772, EC 5.3.1.8). Catalysed by mannose-6-phosphate isomerase: Cabther_B0549.
(2) D-Mannose 6-phosphate <=> D-Mannose 1-phosphate (R01818, EC 5.4.2.8). Catalysed by mannose-1-phosphate guanylyltransferase / phosphomannomutase: Cabther_A1087.
(3) D-Mannose 1-phosphate => GDP-mannose. GTP + D-Mannose 1-phosphate <=> Diphosphate + GDP-mannose (R00885, EC 2.7.7.13). Catalysed by mannose-1-phosphate guanylyltransferase / phosphomannomutase: Cabther_A1087.

[UDP-Gal biosynthesis, Gal => UDP-Gal (module M00554, complete in this genome)]
(1) alpha-D-Galactose => alpha-D-Galactose 1-phosphate. ATP + alpha-D-Galactose <=> ADP + alpha-D-Galactose 1-phosphate (R01092, EC 2.7.1.6). Catalysed by galactokinase: Cabther_B0361.
(2) alpha-D-Galactose 1-phosphate => UDP-alpha-D-galactose. UDP-glucose + alpha-D-Galactose 1-phosphate <=> D-Glucose 1-phosphate + UDP-alpha-D-galactose (R00955, EC 2.7.7.12). Catalysed by UDPglucose--hexose-1-phosphate uridylyltransferase: Cabther_B0105.

[GDP-L-Fuc biosynthesis, GDP-Man => GDP-L-Fuc (module M01016, complete in this genome)]
(1) GDP-mannose => GDP-4-dehydro-6-deoxy-D-mannose. GDP-mannose <=> GDP-4-dehydro-6-deoxy-D-mannose + H2O (R00888, EC 4.2.1.47). Catalysed by GDPmannose 4,6-dehydratase: Cabther_A2234.
(2) GDP-4-dehydro-6-deoxy-D-mannose => GDP-L-fucose. GDP-L-fucose + NADP+ <=> GDP-4-dehydro-6-deoxy-D-mannose + NADPH + H+ (R05692, EC 1.1.1.271). Catalysed by GDP-L-fucose synthase: Cabther_A2235.

[ADP-LDmanHep biosynthesis, sedoheptulose-7P => ADP-LDmanHep (module M00064, partly present)]
(1) Sedoheptulose 7-phosphate <=> D-glycero-beta-D-manno-Heptose 7-phosphate (R05645, EC 5.3.1.28). Catalysed by D-sedoheptulose 7-phosphate isomerase: Cabther_A1619.
(2) D-glycero-beta-D-manno-Heptose 7-phosphate => D-glycero-beta-D-manno-Heptose 1,7-bisphosphate. ATP + D-glycero-beta-D-manno-Heptose 7-phosphate <=> ADP + D-glycero-beta-D-manno-Heptose 1,7-bisphosphate (R05646, EC 2.7.1.167). Catalysed by D-glycero-beta-D-manno-heptose-7-phosphate kinase: Cabther_A0111, Cabther_A2120.
(3) D-glycero-beta-D-manno-Heptose 1,7-bisphosphate => D-glycero-beta-D-manno-Heptose 1-phosphate. D-glycero-beta-D-manno-Heptose 1,7-bisphosphate + H2O <=> D-glycero-beta-D-manno-Heptose 1-phosphate + Orthophosphate (R05647, EC 3.1.3.82). Catalysed by D-glycero-D-manno-heptose 1,7-bisphosphate phosphatase: Cabther_A1544.
(4) D-glycero-beta-D-manno-Heptose 1-phosphate => ADP-D-glycero-beta-D-manno-heptose. ATP + D-glycero-beta-D-manno-Heptose 1-phosphate <=> Diphosphate + ADP-D-glycero-beta-D-manno-heptose (R05644, EC 2.7.7.70). Catalysed by D-glycero-beta-D-manno-heptose 1-phosphate adenylyltransferase: Cabther_A0425, Cabther_A0586.
(5) ADP-D-glycero-beta-D-manno-heptose => ADP-L-glycero-beta-D-manno-heptose. Reaction R05176. No gene is listed for this step.

[UDP-Glc biosynthesis, Glc => UDP-Glc (module M00549, partly present)]
(1) alpha-D-Glucose => alpha-D-Glucose 6-phosphate. ATP + alpha-D-Glucose <=> ADP + alpha-D-Glucose 6-phosphate (R01786, EC 2.7.1.2). Catalysed by glucokinase: Cabther_A1232. Alternatively: Polyphosphate + alpha-D-Glucose <=> Polyphosphate + alpha-D-Glucose 6-phosphate (R02189, EC 2.7.1.63). Catalysed by polyphosphate glucokinase: Cabther_A1233.
(2) alpha-D-Glucose 6-phosphate => D-Glucose 1-phosphate. Reaction R00959. No gene is listed for this step.
(3) D-Glucose 1-phosphate => UDP-glucose. UTP + D-Glucose 1-phosphate <=> Diphosphate + UDP-glucose (R00289, EC 2.7.7.9). Catalysed by UTP--glucose-1-phosphate uridylyltransferase: Cabther_A0873.

[GDP-DDmanHep biosynthesis, sedoheptulose-7P => GDP-DDmanHep (module M01028, partly present)]
(1) Sedoheptulose 7-phosphate <=> D-glycero-alpha-D-manno-Heptose 7-phosphate (R09769, EC 5.3.1.28). Catalysed by D-sedoheptulose 7-phosphate isomerase: Cabther_A1619.
(2) D-glycero-alpha-D-manno-Heptose 7-phosphate => D-glycero-alpha-D-manno-Heptose 1,7-bisphosphate. D-glycero-alpha-D-manno-Heptose 7-phosphate + ATP <=> D-glycero-alpha-D-manno-Heptose 1,7-bisphosphate + ADP (R09770, EC 2.7.1.168). Catalysed by D-glycero-alpha-D-manno-heptose-7-phosphate kinase: Cabther_A1094.
(3) D-glycero-alpha-D-manno-Heptose 1,7-bisphosphate => D-glycero-alpha-D-manno-Heptose 1-phosphate. D-glycero-alpha-D-manno-Heptose 1,7-bisphosphate + H2O <=> D-glycero-alpha-D-manno-Heptose 1-phosphate + Orthophosphate (R09771, EC 3.1.3.83). Catalysed by D-glycero-D-manno-heptose 1,7-bisphosphate phosphatase: Cabther_A1544.
(4) D-glycero-alpha-D-manno-Heptose 1-phosphate => GDP-D-glycero-alpha-D-manno-heptose. Reaction R09772. No gene is listed for this step.

[CDP-Tyv biosynthesis, Glc-1P => CDP-Par => CDP-Tyv (module M01029, partly present)]
(1) D-Glucose 1-phosphate => CDP-glucose. CTP + D-Glucose 1-phosphate <=> Diphosphate + CDP-glucose (R00956, EC 2.7.7.33). Catalysed by glucose-1-phosphate cytidylyltransferase: Cabther_B0775.
(2) CDP-glucose => CDP-4-dehydro-6-deoxy-D-glucose. CDP-glucose <=> CDP-4-dehydro-6-deoxy-D-glucose + H2O (R02426, EC 4.2.1.45). Catalysed by CDP-glucose 4,6-dehydratase: Cabther_B0776.
(3) CDP-4-dehydro-6-deoxy-D-glucose => CDP-4-dehydro-3,6-dideoxy-D-glucose. Reaction R03391 or R03392. No gene is listed for this step.
(4) CDP-4-dehydro-3,6-dideoxy-D-glucose => CDP-3,6-dideoxy-D-glucose. Reaction R04265. No gene is listed for this step.
(5) CDP-3,6-dideoxy-D-glucose <=> CDP-3,6-dideoxy-D-mannose (R04266, EC 5.1.3.10). Catalysed by CDP-paratose 2-epimerase: Cabther_A1238, Cabther_B0600, Cabther_B0601.

[UDP-Xyl/L-Ara biosynthesis, UDP-Glc => UDP-Xyl => UDP-L-Ala (module M00997, partly present)]
(1) UDP-glucose => UDP-glucuronate. UDP-glucose + H2O + 2 NAD+ <=> UDP-glucuronate + 2 NADH + 2 H+ (R00286, EC 1.1.1.22). Catalysed by UDPglucose 6-dehydrogenase: Cabther_A1742.
(2) UDP-glucuronate => UDP-D-xylose. UDP-glucuronate <=> UDP-D-xylose + CO2 (R01384, EC 4.1.1.35). Catalysed by UDP-glucuronate decarboxylase: Cabther_A0395.
(3) UDP-D-xylose <=> UDP-L-arabinose. Reaction R01473. No gene is listed for this step.

[Further reactions]
* UDP-N-acetyl-alpha-D-glucosamine => UDP-N-acetyl-2-amino-2-deoxy-D-glucuronate. UDP-N-acetyl-alpha-D-glucosamine + 2 NAD+ + H2O <=> UDP-N-acetyl-2-amino-2-deoxy-D-glucuronate + 2 NADH + 2 H+ (R00421, EC 1.1.1.136). Catalysed by UDP-N-acetyl-D-glucosamine dehydrogenase: Cabther_B0210.
* UDP-2-acetamido-3-amino-2,3-dideoxy-alpha-D-glucuronate => UDP-2,3-diacetamido-2,3-dideoxy-alpha-D-glucuronate. Acetyl-CoA + UDP-2-acetamido-3-amino-2,3-dideoxy-alpha-D-glucuronate <=> CoA + UDP-2,3-diacetamido-2,3-dideoxy-alpha-D-glucuronate (R10100, EC 2.3.1.201). Catalysed by UDP-2-acetamido-3-amino-2,3-dideoxy-glucuronate N-acetyltransferase: Cabther_A1036.
* N-Acetylmuramate => N-Acetylmuramic acid alpha-1-phosphate. N-Acetylmuramate + ATP <=> N-Acetylmuramic acid alpha-1-phosphate + ADP (R11024, EC 2.7.1.221). Catalysed by N-acetylmuramate 1-kinase: Cabther_A2182.
* UDP-N-acetyl-alpha-D-glucosamine <=> UDP-N-acetyl-D-mannosamine (R00420, EC 5.1.3.14). Catalysed by UDP-N-acetylglucosamine 2-epimerase (non-hydrolysing): Cabther_A2121.
* UDP-glucose <=> UDP-alpha-D-galactose (R00291, EC 5.1.3.2). Catalysed by UDP-glucose 4-epimerase: Cabther_A0767, Cabther_A1147, Cabther_B0224, Cabther_B0337, Cabther_B0778.
* D-Glucose 1-phosphate => ADP-glucose. ATP + D-Glucose 1-phosphate <=> Diphosphate + ADP-glucose (R00948, EC 2.7.7.27). Catalysed by glucose-1-phosphate adenylyltransferase: Cabther_A1427.
* alpha-D-Glucose 6-phosphate <=> D-Fructose 6-phosphate (R13199, EC 5.3.1.9). Catalysed by transaldolase / glucose-6-phosphate isomerase: Cabther_A1295.
* N-Acetyl-D-glucosamine => N-Acetyl-alpha-D-glucosamine 1-phosphate. N-Acetyl-D-glucosamine + ATP <=> N-Acetyl-alpha-D-glucosamine 1-phosphate + ADP (R08968, EC 2.7.1.162, 2.7.1.-). Catalysed by N-acetylmuramate 1-kinase: Cabther_A2182.

[Modules complete in this genome]
* CMP-KDO biosynthesis, ribulose-5P => CMP-KDO (M00063)
* UDP-Gal biosynthesis, Gal => UDP-Gal (M00554)
* dTDP-L-Rha biosynthesis, Glc-1P => dTDP-L-Rha (M00793)
* UDP-GlcNAc biosynthesis, prokaryotes, Fru-6P => UDP-GlcNAc (M00909)
* UDP-MurNAc biosynthesis, Fru-6P => UDP-MurNAc (M00995)
* GDP-L-Fuc biosynthesis, GDP-Man => GDP-L-Fuc (M01016)
* GDP-Man biosynthesis, Fru-6P => GDP-Man (M01000)
